universe_gramneg (cdanielmachado/carveme): Metabolite Repair
Organism: an organism or community that the file does not name
8 reactions.
The model file names no subsystems; reactions are grouped by the subsystem or pathway that their identifiers have in BiGG, VMH, KEGG or MetaCyc, so a group may be only a fragment of its pathway.

1. NADH hydratase (NADHHR)
   H2O + NADH => (R)-NADHX  (cytosol)

2. NADHX epimerase (NADHXE)
   Adenosine 5'-(3-{5-[(2S)-5-carbamoyl-2-hydroxy-3,4-dihydropyridin-1-yl]-5-deoxy-?-D-ribofuranosyl} dihydrogen diphosphate) <=> (R)-NADHX  (cytosol)

3. NADH hydratase (NADHHS)
   H2O + NADH => Adenosine 5'-(3-{5-[(2S)-5-carbamoyl-2-hydroxy-3,4-dihydropyridin-1-yl]-5-deoxy-?-D-ribofuranosyl} dihydrogen diphosphate)  (cytosol)

4. NADHX dehydratase (NADHXD)
   ADP + Adenosine 5'-(3-{5-[(2S)-5-carbamoyl-2-hydroxy-3,4-dihydropyridin-1-yl]-5-deoxy-?-D-ribofuranosyl} dihydrogen diphosphate) => AMP + H+ + NADH + Phosphate  (cytosol)

5. NADPH hydratase (NADPHHR)
   H2O + NADPH => (R)-NADPHX  (cytosol)

6. NADPHX epimerase (NADPHXE)
   (R)-NADPHX <=> (S)-NADPHX  (cytosol)

7. NADPHX dehydratase (NADPHXD)
   ADP + (S)-NADPHX => AMP + H+ + NADPH + Phosphate  (cytosol)

8. NADPH hydratase (NADPHHS)
   H2O + NADPH => (S)-NADPHX  (cytosol)